Cardiolipin Biosynthesis CL(a-13:0/18:0/a-21:0/24:0) (SMP0239660)

Organism: Homo sapiens
Category: Metabolite Pathway / Metabolic

Description:
Cardiolipin (CL) is an important component of the inner mitochondrial membrane where it constitutes about 20% of the total lipid composition. It is essential for the optimal function of numerous enzymes that are involved in mitochondrial energy metabolism (Wikipedia). Cardiolipin biosynthesis occurs mainly in the mitochondria, but there also exists an alternative synthesis route for CDP-diacylglycerol that takes place in the endoplasmic reticulum. This second route may supplement this pathway. All membrane-localized enzymes are coloured dark green in the image. First, dihydroxyacetone phosphate (or glycerone phosphate) from glycolysis is used by the cytosolic enzyme glycerol-3-phosphate dehydrogenase [NAD(+)] to synthesize sn-glycerol 3-phosphate. Second, the mitochondrial outer membrane enzyme glycerol-3-phosphate acyltransferase esterifies an acyl-group to the sn-1 position of sn-glycerol 3-phosphate to form 1-acyl-sn-glycerol 3-phosphate (lysophosphatidic acid or LPA). Third, the enzyme 1-acyl-sn-glycerol-3-phosphate acyltransferase converts LPA into phosphatidic acid (PA or 1,2-diacyl-sn-glycerol 3-phosphate) by esterifying an acyl-group to the sn-2 position of the glycerol backbone. PA is then transferred to the inner mitochondrial membrane to continue cardiolipin synthesis. Fourth, magnesium-dependent phosphatidate cytidylyltransferase catalyzes the conversion of PA into CDP-diacylglycerol. Fifth, CDP-diacylglycerol--glycerol-3-phosphate 3-phosphatidyltransferase synthesizes phosphatidylglycerophosphate (PGP). Sixth, phosphatidylglycerophosphatase and protein-tyrosine phosphatase dephosphorylates PGP to form phosphatidylglycerol (PG). Last, cardiolipin synthase catalyzes the synthesis of cardiolipin by transferring a phosphatidyl group from a second CDP-diacylglycerol to PG. It requires a divalent metal cation cofactor.

Reactions among these elements:
1. Dihydroxyacetone phosphate + NADH => Glycerol 3-phosphate + NAD; catalysed by Glycerol-3-phosphate dehydrogenase [NAD(+)], cytoplasmic (GPD1)
2. Anteisotridecanoyl-CoA + Glycerol 3-phosphate => Coenzyme A + LysoPA(a-13:0/0:0); catalysed by Glycerol-3-phosphate acyltransferase (GPAM)

Proteins:
Glycerol-3-phosphate dehydrogenase [NAD(+)], cytoplasmic (GPD1, P21695); 1-Acyl-sn-glycerol-3-phosphate acyltransferase epsilon (AGPAT5, Q9NUQ2); Phosphatidate cytidylyltransferase 2 (CDS2, O95674); CDP-diacylglycerol--glycerol-3-phosphate 3-phosphatidyltransferase, mitochondrial (PGS1, Q32NB8); Phosphatidylglycerophosphatase and protein-tyrosine phosphatase 1 (PTPMT1, Q8WUK0); Cardiolipin synthase (CRLS1, Q9UJA2); Glycerol-3-phosphate acyltransferase

Genes in the diagram:
GPAM

Metabolites:
Anteisotridecanoyl-CoA; Coenzyme A; Cytidine monophosphate; Cytidine triphosphate; Dihydroxyacetone phosphate; Glycerol 3-phosphate; Hydrogen Ion; LysoPA(a-13:0/0:0); NAD; NADH; PG(16:0/16:0); Phosphate; Pyrophosphate; Stearoyl-CoA; Water

References:
PMID 16678169, PMID 21173190, PMID 22409430, PMID 16460752, PMID 24549054, PMID 7772607, PMID 14702039, PMID 17974005